One subsystem of AGORA2 Escherichia coli P0301867 11, a genome-scale metabolic model of Escherichia coli P0301867 11, version 2.01: 17 reactions and 9 genes.

1. 8-amino-7-oxononanoate synthase, EC 2.3.1.47
   L-alanine + proton + Pimeloyl-CoA <-> 8-Amino-7-oxononanoate + Carbon dioxide + Coenzyme A  (cytosol)

2. adenosylmethionine-8-amino-7-oxononanoate transaminase, EC 2.6.1.62
   8-Amino-7-oxononanoate + S-Adenosyl-L-methionine <-> S-Adenosyl-4-methylthio-2-oxobutanoate + 7,8-Diaminononanoate  (cytosol)
   Genes: 1116072.3.944.peg

3. dethiobiotin synthase, EC 6.3.3.3
   ATP + Carbon dioxide + 7,8-Diaminononanoate -> ADP + Dethiobiotin + 3 proton + hydrogenphosphate  (cytosol)
   Genes: 1116072.3.1810.peg or 1116072.3.948.peg

4. Biotin synthase, EC 2.8.1.6
   S-Adenosyl-L-methionine + Dethiobiotin + Sulfur -> Biotin + 5-Deoxyadenosine + proton + L-methionine  (cytosol)
   Genes: 1116072.3.945.peg

5. Biotin sulfoxide reductase, EC 1.-.-.-
   d-biotin d-sulfoxide + proton + Nicotinamide adenine dinucleotide - reduced -> Biotin + Water + Nicotinamide adenine dinucleotide  (cytosol)
   Genes: ECP030186711_RS19900

6. Biotin sulfoxide reductase, EC 1.-.-.-
   d-biotin d-sulfoxide + proton + Nicotinamide adenine dinucleotide phosphate - reduced -> Biotin + Water + Nicotinamide adenine dinucleotide phosphate  (cytosol)
   Genes: ECP030186711_RS19900

7. biotin-carboxyl-carrier-protein:carbon-dioxide ligase (ADP-forming)
   Holocarboxylase (biotin covalent bound to Lys residue of apoC) + ATP + Bicarbonate -> ADP + Carboxybiotin-carboxyl-carrier protein + proton + hydrogenphosphate  (cytosol)
   Genes: ECP030186711_RS18310 and unknown gene and ECP030186711_RS22485 and ECP030186711_RS18305

8. Malonyl-CoA methyltransferase BioC, EC 2.1.1.197
   S-Adenosyl-L-methionine + Malonyl-CoA -> S-Adenosyl-L-homocysteine + Malonyl-CoA methyl ester  (cytosol)

9. Malonyl-CoA condensation catalyzed by FabH
   proton + Malonyl-[acyl-carrier protein] + Malonyl-CoA methyl ester -> 3-ketoglutaryl-ACP methyl ester + Carbon dioxide + Coenzyme A  (cytosol)

10. 3-ketoacyl-ACP-reductase (FabG)
   3-ketoglutaryl-ACP methyl ester + proton + Nicotinamide adenine dinucleotide phosphate - reduced -> 3-hydroxyglutaryl-ACP methyl ester + Nicotinamide adenine dinucleotide phosphate  (cytosol)

11. 3-hydroxyacyl-ACP-dehydratase (FabZ)
   3-hydroxyglutaryl-ACP methyl ester -> Enoylglutaryl-ACP methyl ester + Water  (cytosol)

12. Enoyl-ACP-reductase (FabI)
   Enoylglutaryl-ACP methyl ester + proton + Nicotinamide adenine dinucleotide phosphate - reduced -> Glutaryl-ACP methyl ester + Nicotinamide adenine dinucleotide phosphate  (cytosol)

13. Glutaryl-ACP condensation catalyzed by FabB or FabF
   Glutaryl-ACP methyl ester + proton + Malonyl-[acyl-carrier protein] -> 3-ketopimeloyl-ACP methyl ester + acyl carrier protein + Carbon dioxide  (cytosol)

14. 3-ketoacyl-ACP-reductase (FabG)
   3-ketopimeloyl-ACP methyl ester + proton + Nicotinamide adenine dinucleotide phosphate - reduced -> 3-hydroxypimeloyl-ACP methyl ester + Nicotinamide adenine dinucleotide phosphate  (cytosol)

15. 3-hydroxyacyl-ACP-dehydratase (FabZ)
   3-hydroxypimeloyl-ACP methyl ester -> Enoylpimeloyl-ACP methyl ester + Water  (cytosol)

16. Enoyl-ACP-reductase (FabI)
   Enoylpimeloyl-ACP methyl ester + proton + Nicotinamide adenine dinucleotide phosphate - reduced -> Nicotinamide adenine dinucleotide phosphate + Pimeloyl-ACP methyl ester  (cytosol)

17. Cleavage of ester from pimeloyl-ACP methyl ester (BioH), EC 3.1.1.85
   Water + Pimeloyl-ACP methyl ester -> proton + methanol + Pimeloyl-ACP  (cytosol)
   Genes: 1116072.3.3799_4.peg

Subsystem: Biotin metabolism